# Cardiolipin Biosynthesis CL(18:4(6Z,9Z,12Z,15Z)/22:6(4Z,7Z,10Z,13Z,16Z,19Z)/16:0/14:0) (SMP0342916)

Organism: Mus musculus
Category: Metabolite Pathway / Metabolic

## Summary
Cardiolipin (CL) is an important component of the inner mitochondrial membrane where it constitutes about 20% of the total lipid composition. It is essential for the optimal function of numerous enzymes that are involved in mitochondrial energy metabolism (Wikipedia). Cardiolipin biosynthesis occurs mainly in the mitochondria, but there also exists an alternative synthesis route for CDP-diacylglycerol that takes place in the endoplasmic reticulum. This second route may supplement this pathway. All membrane-localized enzymes are coloured dark green in the image. First, dihydroxyacetone phosphate (or glycerone phosphate) from glycolysis is used by the cytosolic enzyme glycerol-3-phosphate dehydrogenase [NAD(+)] to synthesize sn-glycerol 3-phosphate. Second, the mitochondrial outer membrane enzyme glycerol-3-phosphate acyltransferase esterifies an acyl-group to the sn-1 position of sn-glycerol 3-phosphate to form 1-acyl-sn-glycerol 3-phosphate (lysophosphatidic acid or LPA). Third, the enzyme 1-acyl-sn-glycerol-3-phosphate acyltransferase converts LPA into phosphatidic acid (PA or 1,2-diacyl-sn-glycerol 3-phosphate) by esterifying an acyl-group to the sn-2 position of the glycerol backbone. PA is then transferred to the inner mitochondrial membrane to continue cardiolipin synthesis. Fourth, magnesium-dependent phosphatidate cytidylyltransferase catalyzes the conversion of PA into CDP-diacylglycerol. Fifth, CDP-diacylglycerol--glycerol-3-phosphate 3-phosphatidyltransferase synthesizes phosphatidylglycerophosphate (PGP). Sixth, phosphatidylglycerophosphatase and protein-tyrosine phosphatase dephosphorylates PGP to form phosphatidylglycerol (PG). Last, cardiolipin synthase catalyzes the synthesis of cardiolipin by transferring a phosphatidyl group from a second CDP-diacylglycerol to PG. It requires a divalent metal cation cofactor.

## References
PMID 3027100, PMID 3755721, PMID 3015943, PMID 1721057, PMID 16682971, PMID 16141072